Arginine biosynthesis in Saccharomyces cerevisiae S288C
Subsystem of Model Exported from COBRA Toolbox (hongzhonglu/yeast_GEM_multi_omics_analysis), a genome-scale metabolic model of Saccharomyces cerevisiae S288C. It holds 8 reactions and 7 genes.

1. acetylglutamate kinase
   ATP + N-acetyl-L-glutamate -> ADP + N-acetyl-L-gamma-glutamyl phosphate  (cytoplasm)
   Genes: ARG56 [YER069W]

2. N-acetyl-g-glutamyl-phosphate reductase
   H+ + N-acetyl-L-gamma-glutamyl phosphate + NADPH -> 2-acetamido-5-oxopentanoate + NADP(+) + phosphate  (cytoplasm)
   Genes: ARG56 [YER069W]

3. acteylornithine transaminase
   2-acetamido-5-oxopentanoate + L-glutamate -> 2-oxoglutarate + N(2)-acetyl-L-ornithine  (cytoplasm)
   Genes: ARG8 [YOL140W]

4. ornithine transacetylase
   L-glutamate + N(2)-acetyl-L-ornithine -> N-acetyl-L-glutamate + ornithine  (cytoplasm)
   Genes: ARG7 [YMR062C]

5. arginase
   H2O + L-arginine -> ornithine + urea  (cytoplasm)
   Genes: CAR1 [YPL111W]

6. ornithine carbamoyltransferase
   carbamoyl phosphate + ornithine -> H+ + L-citrulline + phosphate  (cytoplasm)
   Genes: ARG3 [YJL088W]

7. argininosuccinate synthase
   ATP + L-aspartate + L-citrulline <-> (N(omega)-L-arginino)succinic acid + AMP + diphosphate + H+  (cytoplasm)
   Genes: ARG1 [YOL058W]
   Note: MetaNetX ID curated (PR #220)

8. argininosuccinate lyase
   (N(omega)-L-arginino)succinic acid <-> fumarate + L-arginine  (cytoplasm)
   Genes: ARG4 [YHR018C]
   Note: MetaNetX ID curated (PR #220)

Genes: ARG56, ARG8, CAR1, ARG4, ARG1, ARG3, ARG7